Pathway: Biosynthesis of secondary metabolites - Thalassospira marina (part 1 of 3)
KEGG pathway thac01110
Organism: Thalassospira marina (Prokaryotes > Bacteria > Alphaproteobacteria > Thalassospira)
Projected from a reference pathway through KEGG orthologs, so not all of it need apply to this organism.
Class: Pathway map

[Valine/isoleucine biosynthesis, pyruvate => valine / 2-oxobutanoate => isoleucine (module M00019, complete in this genome)]
1. Pyruvate <=> (S)-2-Acetolactate. (S)-2-Acetolactate + CO2 <=> 2 Pyruvate (R00226, EC 2.2.1.6). Catalysed by acetolactate synthase I/II/III large subunit: CSC3H3_00025, CSC3H3_12565, CSC3H3_13915, CSC3H3_18950, CSC3H3_22890; acetolactate synthase I/III small subunit: CSC3H3_13920.
2. (S)-2-Acetolactate <=> 3-Hydroxy-3-methyl-2-oxobutanoic acid (R05071, EC 1.1.1.86). Catalysed by ketol-acid reductoisomerase: CSC3H3_13925.
3. 3-Hydroxy-3-methyl-2-oxobutanoic acid <=> (R)-2,3-Dihydroxy-3-methylbutanoate. (R)-2,3-Dihydroxy-3-methylbutanoate + NADP+ <=> 3-Hydroxy-3-methyl-2-oxobutanoic acid + NADPH + H+ (R04440, EC 1.1.1.86). Catalysed by ketol-acid reductoisomerase: CSC3H3_13925.
* Alternative to steps 2-3: (S)-2-Acetolactate => (R)-2,3-Dihydroxy-3-methylbutanoate. (R)-2,3-Dihydroxy-3-methylbutanoate + NADP+ <=> (S)-2-Acetolactate + NADPH + H+ (R04439, EC 1.1.1.86). Catalysed by ketol-acid reductoisomerase: CSC3H3_13925.
4. (R)-2,3-Dihydroxy-3-methylbutanoate <=> 3-Methyl-2-oxobutanoic acid. (R)-2,3-Dihydroxy-3-methylbutanoate <=> 3-Methyl-2-oxobutanoic acid + H2O (R04441, EC 4.2.1.9). Catalysed by dihydroxy-acid dehydratase: CSC3H3_07025, CSC3H3_22675, ilvD (CSC3H3_23095).
5. 3-Methyl-2-oxobutanoic acid <=> L-Valine. L-Valine + 2-Oxoglutarate <=> 3-Methyl-2-oxobutanoic acid + L-Glutamate (R01214, EC 2.6.1.42). Catalysed by branched-chain amino acid aminotransferase: CSC3H3_04710, CSC3H3_09115, CSC3H3_15600.
6. New starting compound: 2-Oxobutanoate <=> (S)-2-Aceto-2-hydroxybutanoate. Pyruvate + 2-Oxobutanoate <=> (S)-2-Aceto-2-hydroxybutanoate + CO2 (R08648, EC 2.2.1.6). Catalysed by acetolactate synthase I/II/III large subunit: CSC3H3_00025, CSC3H3_12565, CSC3H3_13915, CSC3H3_18950, CSC3H3_22890; acetolactate synthase I/III small subunit: CSC3H3_13920.
7. (S)-2-Aceto-2-hydroxybutanoate <=> (R)-3-Hydroxy-3-methyl-2-oxopentanoate (R05069, EC 1.1.1.86). Catalysed by ketol-acid reductoisomerase: CSC3H3_13925.
8. (R)-3-Hydroxy-3-methyl-2-oxopentanoate <=> (R)-2,3-Dihydroxy-3-methylpentanoate. (R)-2,3-Dihydroxy-3-methylpentanoate + NADP+ <=> (R)-3-Hydroxy-3-methyl-2-oxopentanoate + NADPH + H+ (R05068, EC 1.1.1.86). Catalysed by ketol-acid reductoisomerase: CSC3H3_13925.
9. (R)-2,3-Dihydroxy-3-methylpentanoate <=> (S)-3-Methyl-2-oxopentanoic acid. (R)-2,3-Dihydroxy-3-methylpentanoate <=> (S)-3-Methyl-2-oxopentanoic acid + H2O (R05070, EC 4.2.1.9). Catalysed by dihydroxy-acid dehydratase: CSC3H3_07025, CSC3H3_22675, ilvD.
10. (S)-3-Methyl-2-oxopentanoic acid <=> L-Isoleucine. L-Isoleucine + 2-Oxoglutarate <=> (S)-3-Methyl-2-oxopentanoic acid + L-Glutamate (R02199, EC 2.6.1.42). Catalysed by branched-chain amino acid aminotransferase: CSC3H3_04710, CSC3H3_09115, CSC3H3_15600.

[Histidine biosynthesis, PRPP => histidine (module M00026, complete in this genome)]
1. 5-Phospho-alpha-D-ribose 1-diphosphate <=> 1-(5-Phospho-D-ribosyl)-ATP. 1-(5-Phospho-D-ribosyl)-ATP + Diphosphate <=> ATP + 5-Phospho-alpha-D-ribose 1-diphosphate (R01071, EC 2.4.2.17). Catalysed by ATP phosphoribosyltransferase: CSC3H3_14015; ATP phosphoribosyltransferase regulatory subunit: CSC3H3_08235.
2. 1-(5-Phospho-D-ribosyl)-ATP <=> Phosphoribosyl-AMP. 1-(5-Phospho-D-ribosyl)-ATP + H2O <=> Phosphoribosyl-AMP + Diphosphate (R04035, EC 3.6.1.31). Catalysed by phosphoribosyl-ATP pyrophosphohydrolase: CSC3H3_19740.
3. Phosphoribosyl-AMP <=> 5-(5-Phospho-D-ribosylaminoformimino)-1-(5-phosphoribosyl)-imidazole-4-carboxamide. Phosphoribosyl-AMP + H2O <=> 5-(5-Phospho-D-ribosylaminoformimino)-1-(5-phosphoribosyl)-imidazole-4-carboxamide (R04037, EC 3.5.4.19). Catalysed by phosphoribosyl-AMP cyclohydrolase: CSC3H3_07915.
4. 5-(5-Phospho-D-ribosylaminoformimino)-1-(5-phosphoribosyl)-imidazole-4-carboxamide <=> N-(5'-Phospho-D-1'-ribulosylformimino)-5-amino-1-(5''-phospho-D-ribosyl)-4-imidazolecarboxamide (R04640, EC 5.3.1.16). Catalysed by phosphoribosylformimino-5-aminoimidazole carboxamide ribotide isomerase: hisA (CSC3H3_19750).
5. N-(5'-Phospho-D-1'-ribulosylformimino)-5-amino-1-(5''-phospho-D-ribosyl)-4-imidazolecarboxamide <=> D-erythro-1-(Imidazol-4-yl)glycerol 3-phosphate. N-(5'-Phospho-D-1'-ribulosylformimino)-5-amino-1-(5''-phospho-D-ribosyl)-4-imidazolecarboxamide + L-Glutamine <=> D-erythro-1-(Imidazol-4-yl)glycerol 3-phosphate + 1-(5'-Phosphoribosyl)-5-amino-4-imidazolecarboxamide + L-Glutamate (R04558, EC 4.3.2.10). Catalysed by imidazole glycerol-phosphate synthase subunit HisF: CSC3H3_19745; imidazole glycerol-phosphate synthase subunit HisH: CSC3H3_19760.
6. D-erythro-1-(Imidazol-4-yl)glycerol 3-phosphate <=> 3-(Imidazol-4-yl)-2-oxopropyl phosphate. D-erythro-1-(Imidazol-4-yl)glycerol 3-phosphate <=> 3-(Imidazol-4-yl)-2-oxopropyl phosphate + H2O (R03457, EC 4.2.1.19). Catalysed by imidazoleglycerol-phosphate dehydratase: CSC3H3_19770.
7. 3-(Imidazol-4-yl)-2-oxopropyl phosphate <=> L-Histidinol phosphate. L-Histidinol phosphate + 2-Oxoglutarate <=> 3-(Imidazol-4-yl)-2-oxopropyl phosphate + L-Glutamate (R03243, EC 2.6.1.9). Catalysed by histidinol-phosphate aminotransferase: CSC3H3_16835.
8. L-Histidinol phosphate <=> L-Histidinol. L-Histidinol phosphate + H2O <=> L-Histidinol + Orthophosphate (R03013, EC 3.1.3.15). Catalysed by histidinol-phosphatase: hisN (CSC3H3_17800).
9. L-Histidinol <=> L-Histidinal. L-Histidinol + NAD+ <=> L-Histidinal + NADH + H+ (R03012, EC 1.1.1.23). Catalysed by histidinol dehydrogenase: hisD (CSC3H3_14010).
10. L-Histidinal <=> L-Histidine. L-Histidinal + H2O + NAD+ <=> L-Histidine + NADH + H+ (R01163, EC 1.1.1.23). Catalysed by histidinol dehydrogenase: hisD.

[Riboflavin biosynthesis, plants and bacteria, GTP => riboflavin/FMN/FAD (module M00125, complete in this genome)]
1. GTP <=> 2,5-Diamino-6-(5-phospho-D-ribosylamino)pyrimidin-4(3H)-one. GTP + 4 H2O <=> Formate + 2,5-Diamino-6-(5-phospho-D-ribosylamino)pyrimidin-4(3H)-one + 2 Orthophosphate (R00425, EC 3.5.4.25). Catalysed by GTP cyclohydrolase II: ribA (CSC3H3_19415); 3,4-dihydroxy 2-butanone 4-phosphate synthase / GTP cyclohydrolase II: ribB (CSC3H3_09730).
2. 2,5-Diamino-6-(5-phospho-D-ribosylamino)pyrimidin-4(3H)-one <=> 5-Amino-6-(5'-phosphoribosylamino)uracil. 2,5-Diamino-6-(5-phospho-D-ribosylamino)pyrimidin-4(3H)-one + H2O <=> 5-Amino-6-(5'-phosphoribosylamino)uracil + Ammonia (R03459, EC 3.5.4.26). Catalysed by diaminohydroxyphosphoribosylaminopyrimidine deaminase / 5-amino-6-(5-phosphoribosylamino)uracil reductase: ribD (CSC3H3_09740).
3. 5-Amino-6-(5'-phosphoribosylamino)uracil <=> 5-Amino-6-(5'-phospho-D-ribitylamino)uracil. 5-Amino-6-(5'-phospho-D-ribitylamino)uracil + NADP+ <=> 5-Amino-6-(5'-phosphoribosylamino)uracil + NADPH + H+ (R03458, EC 1.1.1.193). Catalysed by diaminohydroxyphosphoribosylaminopyrimidine deaminase / 5-amino-6-(5-phosphoribosylamino)uracil reductase: ribD.
4. 5-Amino-6-(5'-phospho-D-ribitylamino)uracil <=> 5-Amino-6-(1-D-ribitylamino)uracil. 5-Amino-6-(5'-phospho-D-ribitylamino)uracil + H2O <=> 5-Amino-6-(1-D-ribitylamino)uracil + Orthophosphate (R07280, EC 3.1.3.104). Catalysed by FMN hydrolase / 5-amino-6-(5-phospho-D-ribitylamino)uracil phosphatase: CSC3H3_22765.
5. New starting compound: D-Ribulose 5-phosphate <=> L-3,4-Dihydroxybutan-2-one 4-phosphate. D-Ribulose 5-phosphate <=> L-3,4-Dihydroxybutan-2-one 4-phosphate + Formate (R07281, EC 4.1.99.12). Catalysed by 3,4-dihydroxy 2-butanone 4-phosphate synthase: ribB (CSC3H3_09125); 3,4-dihydroxy 2-butanone 4-phosphate synthase / GTP cyclohydrolase II: ribB.
6. 5-Amino-6-(1-D-ribitylamino)uracil + L-3,4-Dihydroxybutan-2-one 4-phosphate <=> 6,7-Dimethyl-8-(D-ribityl)lumazine. 5-Amino-6-(1-D-ribitylamino)uracil + L-3,4-Dihydroxybutan-2-one 4-phosphate <=> 6,7-Dimethyl-8-(D-ribityl)lumazine + 2 H2O + Orthophosphate (R04457, EC 2.5.1.78). Catalysed by 6,7-dimethyl-8-ribityllumazine synthase: ribH (CSC3H3_09725).
7. 6,7-Dimethyl-8-(D-ribityl)lumazine <=> Riboflavin. 2 6,7-Dimethyl-8-(D-ribityl)lumazine <=> Riboflavin + 5-Amino-6-(1-D-ribitylamino)uracil (R00066, EC 2.5.1.9). Catalysed by riboflavin synthase: CSC3H3_09735.
8. Riboflavin <=> FMN. ATP + Riboflavin <=> ADP + FMN (R00549, EC 2.7.1.26). Catalysed by riboflavin kinase / FMN adenylyltransferase: CSC3H3_15950.
9. FMN <=> FAD. ATP + FMN <=> Diphosphate + FAD (R00161, EC 2.7.7.2). Catalysed by riboflavin kinase / FMN adenylyltransferase: CSC3H3_15950.

[Shikimate pathway, phosphoenolpyruvate + erythrose-4P => chorismate (module M00022, complete in this genome)]
1. Phosphoenolpyruvate + D-Erythrose 4-phosphate <=> 2-Dehydro-3-deoxy-D-arabino-heptonate 7-phosphate. Phosphoenolpyruvate + D-Erythrose 4-phosphate + H2O <=> 2-Dehydro-3-deoxy-D-arabino-heptonate 7-phosphate + Orthophosphate (R01826, EC 2.5.1.54). Catalysed by 3-deoxy-7-phosphoheptulonate synthase: CSC3H3_03810.
2. 2-Dehydro-3-deoxy-D-arabino-heptonate 7-phosphate <=> 3-Dehydroquinate. 2-Dehydro-3-deoxy-D-arabino-heptonate 7-phosphate <=> 3-Dehydroquinate + Orthophosphate (R03083, EC 4.2.3.4). Catalysed by 3-dehydroquinate synthase: CSC3H3_02475.
3. 3-Dehydroquinate <=> 3-Dehydroshikimate. 3-Dehydroquinate <=> 3-Dehydroshikimate + H2O (R03084, EC 4.2.1.10). Catalysed by 3-dehydroquinate dehydratase II: aroQ (CSC3H3_11525).
4. 3-Dehydroshikimate <=> Shikimate. Shikimate + NADP+ <=> 3-Dehydroshikimate + NADPH + H+ (R02413, EC 1.1.1.25). Catalysed by shikimate dehydrogenase: CSC3H3_19575.
5. Shikimate <=> Shikimate 3-phosphate. ATP + Shikimate <=> ADP + Shikimate 3-phosphate (R02412, EC 2.7.1.71). Catalysed by shikimate kinase: CSC3H3_02470.
6. Shikimate 3-phosphate <=> 5-O-(1-Carboxyvinyl)-3-phosphoshikimate. Phosphoenolpyruvate + Shikimate 3-phosphate <=> Orthophosphate + 5-O-(1-Carboxyvinyl)-3-phosphoshikimate (R03460, EC 2.5.1.19). Catalysed by 3-phosphoshikimate 1-carboxyvinyltransferase: aroA (CSC3H3_20435).
7. 5-O-(1-Carboxyvinyl)-3-phosphoshikimate <=> Chorismate. 5-O-(1-Carboxyvinyl)-3-phosphoshikimate <=> Chorismate + Orthophosphate (R01714, EC 4.2.3.5). Catalysed by chorismate synthase: CSC3H3_06465.

[Tryptophan biosynthesis, chorismate => tryptophan (module M00023, complete in this genome)]
1. Chorismate <=> Anthranilate. Chorismate + Ammonia <=> Anthranilate + Pyruvate + H2O (R00985, EC 4.1.3.27). Catalysed by anthranilate synthase component I: CSC3H3_10090; anthranilate synthase component II: CSC3H3_10100; anthranilate synthase: CSC3H3_00670. Alternatively: Chorismate + L-Glutamine <=> Anthranilate + Pyruvate + L-Glutamate (R00986, EC 4.1.3.27). Catalysed by anthranilate synthase component I: CSC3H3_10090; anthranilate synthase component II: CSC3H3_10100; anthranilate synthase: CSC3H3_00670.
2. Anthranilate <=> N-(5-Phospho-D-ribosyl)anthranilate. N-(5-Phospho-D-ribosyl)anthranilate + Diphosphate <=> Anthranilate + 5-Phospho-alpha-D-ribose 1-diphosphate (R01073, EC 2.4.2.18). Catalysed by anthranilate phosphoribosyltransferase: trpD (CSC3H3_10105).
3. N-(5-Phospho-D-ribosyl)anthranilate <=> 1-(2-Carboxyphenylamino)-1-deoxy-D-ribulose 5-phosphate (R03509, EC 5.3.1.24). Catalysed by phosphoribosylanthranilate isomerase: CSC3H3_00680.
4. 1-(2-Carboxyphenylamino)-1-deoxy-D-ribulose 5-phosphate <=> Indoleglycerol phosphate. 1-(2-Carboxyphenylamino)-1-deoxy-D-ribulose 5-phosphate <=> Indoleglycerol phosphate + CO2 + H2O (R03508, EC 4.1.1.48). Catalysed by indole-3-glycerol phosphate synthase: CSC3H3_10110.
5. Indoleglycerol phosphate <=> L-Tryptophan. L-Serine + Indoleglycerol phosphate <=> L-Tryptophan + D-Glyceraldehyde 3-phosphate + H2O (R02722, EC 4.2.1.20). Catalysed by tryptophan synthase alpha chain: CSC3H3_17140, CSC3H3_19080; tryptophan synthase beta chain: trpB (CSC3H3_17145), trpB (CSC3H3_19075).

[Threonine biosynthesis, aspartate => homoserine => threonine (module M00018, complete in this genome)]
1. L-Aspartate <=> 4-Phospho-L-aspartate. ATP + L-Aspartate <=> ADP + 4-Phospho-L-aspartate (R00480, EC 2.7.2.4). Catalysed by aspartate kinase: CSC3H3_09580, CSC3H3_13175.
2. 4-Phospho-L-aspartate <=> L-Aspartate 4-semialdehyde. L-Aspartate 4-semialdehyde + Orthophosphate + NADP+ <=> 4-Phospho-L-aspartate + NADPH + H+ (R02291, EC 1.2.1.11). Catalysed by aspartate-semialdehyde dehydrogenase: CSC3H3_00760, CSC3H3_01980.
3. L-Aspartate 4-semialdehyde <=> L-Homoserine. L-Homoserine + NAD+ <=> L-Aspartate 4-semialdehyde + NADH + H+ (R01773, EC 1.1.1.3). Catalysed by homoserine dehydrogenase: CSC3H3_07665. Alternatively: L-Homoserine + NADP+ <=> L-Aspartate 4-semialdehyde + NADPH + H+ (R01775, EC 1.1.1.3). Catalysed by homoserine dehydrogenase: CSC3H3_07665.
4. L-Homoserine <=> O-Phospho-L-homoserine. ATP + L-Homoserine <=> ADP + O-Phospho-L-homoserine (R01771, EC 2.7.1.39). Catalysed by homoserine kinase type II: CSC3H3_16660.
5. O-Phospho-L-homoserine <=> L-Threonine. O-Phospho-L-homoserine + H2O <=> L-Threonine + Orthophosphate (R01466, EC 4.2.3.1). Catalysed by threonine synthase: CSC3H3_16505.

[Leucine biosynthesis, 2-oxoisovalerate => 2-oxoisocaproate (module M00432, complete in this genome)]
1. 3-Methyl-2-oxobutanoic acid + Acetyl-CoA <=> alpha-Isopropylmalate. alpha-Isopropylmalate + CoA <=> Acetyl-CoA + 3-Methyl-2-oxobutanoic acid + H2O (R01213, EC 2.3.3.13). Catalysed by 2-isopropylmalate synthase: CSC3H3_03870, CSC3H3_05290.
2. alpha-Isopropylmalate <=> (2R,3S)-3-Isopropylmalate. alpha-Isopropylmalate <=> 2-Isopropylmaleate + H2O (R03968, EC 4.2.1.33). Catalysed by 3-isopropylmalate/(R)-2-methylmalate dehydratase large subunit: leuC (CSC3H3_02030); 3-isopropylmalate/(R)-2-methylmalate dehydratase small subunit: leuD (CSC3H3_02020). Then: (2R,3S)-3-Isopropylmalate <=> 2-Isopropylmaleate + H2O (R04001, EC 4.2.1.33). Catalysed by 3-isopropylmalate/(R)-2-methylmalate dehydratase large subunit: leuC; 3-isopropylmalate/(R)-2-methylmalate dehydratase small subunit: leuD.
3. (2R,3S)-3-Isopropylmalate => 4-Methyl-2-oxopentanoate. (2R,3S)-3-Isopropylmalate + NAD+ <=> (2S)-2-Isopropyl-3-oxosuccinate + NADH + H+ (R04426, EC 1.1.1.85). Catalysed by 3-isopropylmalate dehydrogenase: leuB (CSC3H3_02015), CSC3H3_21870. Then: 4-Methyl-2-oxopentanoate + CO2 <=> (2S)-2-Isopropyl-3-oxosuccinate (R01652). Non-enzymatic.

[dTDP-L-Rha biosynthesis, Glc-1P => dTDP-L-Rha (module M00793, complete in this genome)]
1. D-Glucose 1-phosphate <=> dTDP-glucose. dTTP + D-Glucose 1-phosphate <=> Diphosphate + dTDP-glucose (R02328, EC 2.7.7.24). Catalysed by glucose-1-phosphate thymidylyltransferase: rfbA (CSC3H3_08325).
2. dTDP-glucose <=> dTDP-4-oxo-6-deoxy-D-glucose. dTDP-glucose <=> dTDP-4-oxo-6-deoxy-D-glucose + H2O (R06513, EC 4.2.1.46). Catalysed by dTDP-glucose 4,6-dehydratase: rfbB (CSC3H3_07985).
3. dTDP-4-oxo-6-deoxy-D-glucose <=> dTDP-4-dehydro-beta-L-rhamnose (R06514, EC 5.1.3.13). Catalysed by dTDP-4-dehydrorhamnose 3,5-epimerase: rfbC (CSC3H3_08360), rfbC (CSC3H3_19010).
4. dTDP-4-dehydro-beta-L-rhamnose <=> dTDP-L-rhamnose. dTDP-L-rhamnose + NADP+ <=> dTDP-4-dehydro-beta-L-rhamnose + NADPH + H+ (R02777, EC 1.1.1.133). Catalysed by dTDP-4-dehydrorhamnose reductase: rfbD (CSC3H3_08320).

[Cysteine biosynthesis, serine => cysteine (module M00021, complete in this genome)]
1. L-Serine <=> O-Acetyl-L-serine. L-Serine + Acetyl-CoA <=> O-Acetyl-L-serine + CoA (R00586, EC 2.3.1.30). Catalysed by serine O-acetyltransferase: cysE (CSC3H3_11370).
2. O-Acetyl-L-serine + Hydrogen sulfide <=> L-Cysteine. O-Acetyl-L-serine + Hydrogen sulfide <=> L-Cysteine + Acetate (R00897, EC 2.5.1.47). Catalysed by cysteine synthase: CSC3H3_08030, CSC3H3_12005, cysK (CSC3H3_19830).

[Heme biosynthesis, plants and bacteria, glutamate => heme (module M00121, partly present)]
1. L-Glutamate <=> L-Glutamyl-tRNA(Glu). tRNA(Glu) + L-Glutamate + ATP <=> L-Glutamyl-tRNA(Glu) + Diphosphate + AMP (R05578, EC 6.1.1.17). Catalysed by glutamyl-tRNA synthetase: CSC3H3_03835, CSC3H3_10130.
2. L-Glutamyl-tRNA(Glu) <=> (S)-4-Amino-5-oxopentanoate. L-Glutamyl-tRNA(Glu) + NADPH + H+ <=> (S)-4-Amino-5-oxopentanoate + tRNA(Glu) + NADP+ (R04109, EC 1.2.1.70). Catalysed by glutamyl-tRNA reductase: CSC3H3_13145.
3. (S)-4-Amino-5-oxopentanoate <=> 5-Aminolevulinate. Reaction R02272. No gene is listed for this step.
4. 5-Aminolevulinate <=> Porphobilinogen. 2 5-Aminolevulinate <=> Porphobilinogen + 2 H2O (R00036, EC 4.2.1.24). Catalysed by porphobilinogen synthase: CSC3H3_09830.
5. Porphobilinogen <=> Hydroxymethylbilane. 4 Porphobilinogen + H2O <=> Hydroxymethylbilane + 4 Ammonia (R00084, EC 2.5.1.61). Catalysed by hydroxymethylbilane synthase: CSC3H3_18335.
6. Hydroxymethylbilane <=> Uroporphyrinogen III. Hydroxymethylbilane <=> Uroporphyrinogen III + H2O (R03165, EC 4.2.1.75). Catalysed by uroporphyrinogen-III synthase: CSC3H3_18340.
7. Uroporphyrinogen III <=> Coproporphyrinogen III. Uroporphyrinogen III <=> Coproporphyrinogen III + 4 CO2 (R03197, EC 4.1.1.37). Catalysed by uroporphyrinogen decarboxylase: CSC3H3_19590.
8. Coproporphyrinogen III <=> Protoporphyrinogen IX. Coproporphyrinogen III + Oxygen <=> Protoporphyrinogen IX + 2 CO2 + 2 H2O (R03220, EC 1.3.3.3). Catalysed by coproporphyrinogen III oxidase: CSC3H3_15625. Alternatively: Coproporphyrinogen III + 2 S-Adenosyl-L-methionine <=> Protoporphyrinogen IX + 2 CO2 + 2 L-Methionine + 2 5'-Deoxyadenosine (R06895, EC 1.3.98.3). Catalysed by oxygen-independent coproporphyrinogen III oxidase: hemN (CSC3H3_06685).
9. Protoporphyrinogen IX => Protoporphyrin. Protoporphyrinogen IX + 3 Acceptor <=> Protoporphyrin + 3 Reduced acceptor (R12605, EC 1.3.99.-). Catalysed by protoporphyrinogen IX oxidase: CSC3H3_12020, CSC3H3_19600.
10. Protoporphyrin <=> Heme. Protoporphyrin + Fe2+ <=> Heme + 2 H+ (R00310, EC 4.98.1.1). Catalysed by protoporphyrin/coproporphyrin ferrochelatase: CSC3H3_19595.

[C5 isoprenoid biosynthesis, non-mevalonate pathway (module M00096, partly present)]
1. D-Glyceraldehyde 3-phosphate + Pyruvate <=> 1-Deoxy-D-xylulose 5-phosphate. Pyruvate + D-Glyceraldehyde 3-phosphate <=> 1-Deoxy-D-xylulose 5-phosphate + CO2 (R05636, EC 2.2.1.7). Catalysed by 1-deoxy-D-xylulose-5-phosphate synthase: CSC3H3_06360.
2. 1-Deoxy-D-xylulose 5-phosphate <=> 2-C-Methyl-D-erythritol 4-phosphate. 2-C-Methyl-D-erythritol 4-phosphate + NADP+ <=> 1-Deoxy-D-xylulose 5-phosphate + NADPH + H+ (R05688, EC 1.1.1.267). Catalysed by 1-deoxy-D-xylulose-5-phosphate reductoisomerase: CSC3H3_10185.
3. 2-C-Methyl-D-erythritol 4-phosphate <=> 4-(Cytidine 5'-diphospho)-2-C-methyl-D-erythritol. 2-C-Methyl-D-erythritol 4-phosphate + CTP <=> 4-(Cytidine 5'-diphospho)-2-C-methyl-D-erythritol + Diphosphate (R05633, EC 2.7.7.60). Catalysed by 2-C-methyl-D-erythritol 4-phosphate cytidylyltransferase / 2-C-methyl-D-erythritol 2,4-cyclodiphosphate synthase: ispDF (CSC3H3_09655).
4. 4-(Cytidine 5'-diphospho)-2-C-methyl-D-erythritol <=> 2-Phospho-4-(cytidine 5'-diphospho)-2-C-methyl-D-erythritol. 4-(Cytidine 5'-diphospho)-2-C-methyl-D-erythritol + ATP <=> 2-Phospho-4-(cytidine 5'-diphospho)-2-C-methyl-D-erythritol + ADP (R05634, EC 2.7.1.148). Catalysed by 4-diphosphocytidyl-2-C-methyl-D-erythritol kinase: CSC3H3_16435.
5. 2-Phospho-4-(cytidine 5'-diphospho)-2-C-methyl-D-erythritol <=> 2-C-Methyl-D-erythritol 2,4-cyclodiphosphate. 2-Phospho-4-(cytidine 5'-diphospho)-2-C-methyl-D-erythritol <=> 2-C-Methyl-D-erythritol 2,4-cyclodiphosphate + CMP (R05637, EC 4.6.1.12). Catalysed by 2-C-methyl-D-erythritol 4-phosphate cytidylyltransferase / 2-C-methyl-D-erythritol 2,4-cyclodiphosphate synthase: ispDF.
6. 2-C-Methyl-D-erythritol 2,4-cyclodiphosphate <=> 1-Hydroxy-2-methyl-2-butenyl 4-diphosphate. 2-C-Methyl-D-erythritol 2,4-cyclodiphosphate + 2 Reduced ferredoxin <=> 1-Hydroxy-2-methyl-2-butenyl 4-diphosphate + H2O + 2 Oxidized ferredoxin (R08689, EC 1.17.7.1). Catalysed by (E)-4-hydroxy-3-methylbut-2-enyl-diphosphate synthase: CSC3H3_13155. Alternatively: 1-Hydroxy-2-methyl-2-butenyl 4-diphosphate + H2O + Oxidized flavodoxin <=> 2-C-Methyl-D-erythritol 2,4-cyclodiphosphate + Reduced flavodoxin (R10859, EC 1.17.7.3). Catalysed by (E)-4-hydroxy-3-methylbut-2-enyl-diphosphate synthase: CSC3H3_13155.
7. 1-Hydroxy-2-methyl-2-butenyl 4-diphosphate <=> Isopentenyl diphosphate. 1-Hydroxy-2-methyl-2-butenyl 4-diphosphate + 2 Reduced ferredoxin + 2 H+ <=> Isopentenyl diphosphate + 2 Oxidized ferredoxin + H2O (R05884, EC 1.17.7.4). Catalysed by 4-hydroxy-3-methylbut-2-en-1-yl diphosphate reductase: CSC3H3_16655.
8. Isopentenyl diphosphate <=> Dimethylallyl diphosphate. Reaction R01123. No gene is listed for this step.

[Lysine biosynthesis, DAP aminotransferase pathway, aspartate => lysine (module M00527, partly present)]
1. L-Aspartate <=> 4-Phospho-L-aspartate. Reaction R00480 (CSC3H3_09580, CSC3H3_13175), as in step 1 of module M00018.
2. 4-Phospho-L-aspartate <=> L-Aspartate 4-semialdehyde. Reaction R02291 (CSC3H3_00760, CSC3H3_01980), as in step 2 of module M00018.
3. L-Aspartate 4-semialdehyde <=> (2S,4S)-4-Hydroxy-2,3,4,5-tetrahydrodipicolinate. L-Aspartate 4-semialdehyde + Pyruvate <=> (2S,4S)-4-Hydroxy-2,3,4,5-tetrahydrodipicolinate + H2O (R10147, EC 4.3.3.7). Catalysed by 4-hydroxy-tetrahydrodipicolinate synthase: CSC3H3_09990, CSC3H3_20275.
4. (2S,4S)-4-Hydroxy-2,3,4,5-tetrahydrodipicolinate <=> 2,3,4,5-Tetrahydrodipicolinate. 2,3,4,5-Tetrahydrodipicolinate + NAD+ + H2O <=> (2S,4S)-4-Hydroxy-2,3,4,5-tetrahydrodipicolinate + NADH + H+ (R04198, EC 1.17.1.8). Catalysed by 4-hydroxy-tetrahydrodipicolinate reductase: CSC3H3_19110. Alternatively: 2,3,4,5-Tetrahydrodipicolinate + NADP+ + H2O <=> (2S,4S)-4-Hydroxy-2,3,4,5-tetrahydrodipicolinate + NADPH + H+ (R04199, EC 1.17.1.8). Catalysed by 4-hydroxy-tetrahydrodipicolinate reductase: CSC3H3_19110.
5. 2,3,4,5-Tetrahydrodipicolinate <=> LL-2,6-Diaminoheptanedioate. Reaction R07613. No gene is listed for this step.
6. LL-2,6-Diaminoheptanedioate <=> meso-2,6-Diaminoheptanedioate (R02735, EC 5.1.1.7). Catalysed by diaminopimelate epimerase: CSC3H3_02165.
7. meso-2,6-Diaminoheptanedioate <=> L-Lysine. meso-2,6-Diaminoheptanedioate <=> L-Lysine + CO2 (R00451, EC 4.1.1.20). Catalysed by diaminopimelate decarboxylase: lysA (CSC3H3_16780).

[Ubiquinone biosynthesis, O2-independent, prokaryotes, chorismate (+ polyprenyl-PP) => ubiquinol (module M00989, partly present)]
1. Chorismate <=> 4-Hydroxybenzoate. Reaction R01302. No gene is listed for this step.
2. 4-Hydroxybenzoate + all-trans-Polyprenyl diphosphate <=> 4-Hydroxy-3-polyprenylbenzoate. all-trans-Polyprenyl diphosphate + 4-Hydroxybenzoate <=> 4-Hydroxy-3-polyprenylbenzoate + Diphosphate (R05000, EC 2.5.1.39). Catalysed by 4-hydroxybenzoate polyprenyltransferase: CSC3H3_03540.
3. 4-Hydroxy-3-polyprenylbenzoate <=> 2-Polyprenylphenol. 2-Polyprenylphenol + CO2 <=> 4-Hydroxy-3-polyprenylbenzoate (R04985, EC 4.1.1.98). Catalysed by 4-hydroxy-3-polyprenylbenzoate decarboxylase: CSC3H3_03505; flavin prenyltransferase: CSC3H3_23440.
4. 2-Polyprenylphenol <=> 2-Polyprenyl-6-hydroxyphenol. 2-Polyprenylphenol + Prephenate + Acceptor <=> 2-Polyprenyl-6-hydroxyphenol + Phenylpyruvate + CO2 + Reduced acceptor (R13439, EC 1.97.1.15). Catalysed by 2-(all-trans-polyprenyl)phenol 6-hydroxylase (prephenate) UbiU: CSC3H3_05630; 2-(all-trans-polyprenyl)phenol 6-hydroxylase (prephenate) UbiV: CSC3H3_05635.
5. 2-Polyprenyl-6-hydroxyphenol <=> 2-Polyprenyl-6-methoxyphenol. 2-Polyprenyl-6-hydroxyphenol + S-Adenosyl-L-methionine <=> 2-Polyprenyl-6-methoxyphenol + S-Adenosyl-L-homocysteine (R08769, EC 2.1.1.222). Catalysed by 2-polyprenyl-6-hydroxyphenyl methylase / 3-demethylubiquinone-9 3-methyltransferase: CSC3H3_13195.
6. 2-Polyprenyl-6-methoxyphenol <=> 2-Methoxy-6-all-trans-polyprenyl-1,4-benzoquinol. 2-Polyprenyl-6-methoxyphenol + Prephenate + Acceptor <=> 2-Methoxy-6-all-trans-polyprenyl-1,4-benzoquinol + Phenylpyruvate + CO2 + Reduced acceptor (R13440, EC 1.97.1.15). Catalysed by 2-(all-trans-polyprenyl)phenol 6-hydroxylase (prephenate) UbiU: CSC3H3_05630; 2-(all-trans-polyprenyl)phenol 6-hydroxylase (prephenate) UbiV: CSC3H3_05635.
7. 2-Methoxy-6-all-trans-polyprenyl-1,4-benzoquinol <=> 5-Methoxy-2-methyl-3-(all-trans-polyprenyl)benzene-1,4-diol. S-Adenosyl-L-methionine + 2-Methoxy-6-all-trans-polyprenyl-1,4-benzoquinol <=> S-Adenosyl-L-homocysteine + 5-Methoxy-2-methyl-3-(all-trans-polyprenyl)benzene-1,4-diol (R09737, EC 2.1.1.201). Catalysed by demethylmenaquinone methyltransferase / 2-methoxy-6-polyprenyl-1,4-benzoquinol methylase: CSC3H3_00685.
8. 5-Methoxy-2-methyl-3-(all-trans-polyprenyl)benzene-1,4-diol <=> 3-Demethylubiquinol. 5-Methoxy-2-methyl-3-(all-trans-polyprenyl)benzene-1,4-diol + Prephenate + Acceptor <=> 3-Demethylubiquinol + Phenylpyruvate + CO2 + Reduced acceptor (R13441, EC 1.97.1.15). Catalysed by 2-(all-trans-polyprenyl)phenol 6-hydroxylase (prephenate) UbiU: CSC3H3_05630; 2-(all-trans-polyprenyl)phenol 6-hydroxylase (prephenate) UbiV: CSC3H3_05635.
9. 3-Demethylubiquinol <=> Ubiquinol. S-Adenosyl-L-methionine + 3-Demethylubiquinol <=> S-Adenosyl-L-homocysteine + Ubiquinol (R12657, EC 2.1.1.64). Catalysed by 2-polyprenyl-6-hydroxyphenyl methylase / 3-demethylubiquinone-9 3-methyltransferase: CSC3H3_13195.

[Siroheme biosynthesis, glutamyl-tRNA => siroheme (module M00846, partly present)]
1. L-Glutamyl-tRNA(Glu) <=> (S)-4-Amino-5-oxopentanoate. Reaction R04109 (CSC3H3_13145), as in step 2 of module M00121.
2. (S)-4-Amino-5-oxopentanoate <=> 5-Aminolevulinate. Reaction R02272. No gene is listed for this step.
3. 5-Aminolevulinate <=> Porphobilinogen. Reaction R00036 (CSC3H3_09830), as in step 4 of module M00121.
4. Porphobilinogen <=> Hydroxymethylbilane. Reaction R00084 (CSC3H3_18335), as in step 5 of module M00121.
5. Hydroxymethylbilane <=> Uroporphyrinogen III. Reaction R03165 (CSC3H3_18340), as in step 6 of module M00121.
6. Uroporphyrinogen III <=> Precorrin 2. 2 S-Adenosyl-L-methionine + Uroporphyrinogen III <=> 2 S-Adenosyl-L-homocysteine + Precorrin 2 (R03194, EC 2.1.1.107). Catalysed by uroporphyrin-III C-methyltransferase: cobA (CSC3H3_20310).
7. Precorrin 2 <=> Sirohydrochlorin. Precorrin 2 + NAD+ <=> Sirohydrochlorin + NADH + H+ (R03947, EC 1.3.1.76). Catalysed by precorrin-2 dehydrogenase: CSC3H3_03695.
8. Sirohydrochlorin <=> Siroheme. Reaction R02864. No gene is listed for this step.
